# Homologous recombination - Xanthomonas sp. ISO98C4
KEGG pathway xan03440
Organism: Xanthomonas sp. ISO98C4 (Prokaryotes > Bacteria > other Gammaproteobacteria > Xanthomonas)
Derived from the reference map by orthology, which does not show that the pathway is active here.
Only part of this genome's gene assignments is listed here.
Class: Genetic Information Processing > Replication and repair

Homologous recombination (HR) is essential for the accurate repair of DNA double-strand breaks (DSBs), potentially lethal lesions. HR takes place in the late S-G2 phase of the cell cycle and involves the generation of a single-stranded region of DNA, followed by strand invasion, formation of a Holliday junction, DNA synthesis using the intact strand as a template, branch migration and resolution. It is investigated that RecA/Rad51 family proteins play a central role. The breast cancer susceptibility protein Brca2 and the RecQ helicase BLM (Bloom syndrome mutated) are tumor suppressors that maintain genome integrity, at least in part, through HR.

[Genes]
AC801_13360: polynucleotide phosphorylase/polyadenylase [K00962; EC 2.7.7.8]
AC801_19350: DNA primase [K02316; EC 2.7.7.101]
AC801_05555: DNA polymerase III subunit delta' [K02341; EC 2.7.7.7]
ruvB (AC801_15725): holliday junction DNA helicase RuvB [K03551; EC 5.6.2.4]
AC801_22080: exodeoxyribonuclease V subunit alpha [K03581; EC 3.1.11.5]
uvrD (AC801_20650): ATP-dependent DNA helicase UvrD/PcrA/SRS2 [K03657; EC 5.6.2.4]
recR (AC801_05465): recombination protein RecR [K06187]
